One subsystem of AGORA2 Escherichia coli O104 H4 str 11 04080, a genome-scale metabolic model of Escherichia coli O104 H4 str 11 04080, version 2.01: 4 reactions and 4 genes.

- Dimethylallyl diphosphate + Isopentenyl diphosphate => Geranyl diphosphate + Diphosphate in the cytosol. Dimethylallyltranstransferase (EC 2.5.1.1), encoded by (BAE59_RS15120 or WP_000347235.1) and BAE59_RS04360 and unknown genes.
- Geranyl diphosphate + Isopentenyl diphosphate => Farnesyl diphosphate + Diphosphate in the cytosol. Geranyltranstransferase (EC 2.5.1.10), encoded by ((WP_000347235.1 or BAE59_RS15120) and unknown gene and BAE59_RS04360 and unknown gene) or (BAE59_RS15120 or WP_000347235.1).
- Farnesyl diphosphate + Isopentenyl diphosphate => 2-trans,6-trans,10-trans-geranylgeranyl diphosphate(3-) + Diphosphate in the cytosol. Farnesyltranstransferase (EC 2.5.1.29), encoded by BAE59_RS04360.
- Farnesyl diphosphate + Isopentenyl diphosphate => Diphosphate + trans,trans,cis-Geranylgeranyl diphosphate in the cytosol. Farnesyltranstransferase (Trans, Trans, Cis-Geranylgeranyl Diphosphate-Generating) (EC 2.5.1.-), encoded by BAE59_RS13770.

Genes: BAE59_RS15120, WP_000347235.1, BAE59_RS04360, BAE59_RS13770

Subsystem: Cholesterol metabolism